Path2Models BMID000000140209: Retinol metabolism
Organism: Frankia sp. (strain EuI1c)
3 reactions and 18 genes.
The model assigns no subsystems; reactions are grouped by the KEGG pathway of their KEGG reaction, so a group may be only a fragment of its pathway. Arrows are two-way because the pipeline did not curate directions.

1. retinol:NAD+ oxidoreductase (MNXR4592_i), EC 1.1.1.1, 1.1.1.105
   H(+) + NADH(2-) + retinal <=> all-trans-retinol + NAD(+)  (intracellular)
   Genes: FraEuI1c_1885 or FraEuI1c_1930 or FraEuI1c_3326 or FraEuI1c_3514 or FraEuI1c_4356 or FraEuI1c_5104 or FraEuI1c_5462 or FraEuI1c_5990 or FraEuI1c_6870
   KEGG R02124

2. retinol: NADP+ oxidoreductase (MNXR4593_i), EC 1.1.1.-, 1.1.1.105, 1.1.1.300
   H(+) + retinal + NADPH <=> all-trans-retinol + NADP(+)  (intracellular)
   Genes: FraEuI1c_1885 or FraEuI1c_1930 or FraEuI1c_3326 or FraEuI1c_3514 or FraEuI1c_4356 or FraEuI1c_5104 or FraEuI1c_5462 or FraEuI1c_5990 or FraEuI1c_6870
   KEGG R08379

3. retinyl-palmitate palmitohydrolase (MNXR6164_i), EC 3.1.1.-, 3.1.1.1, 3.1.1.13, 3.1.1.21, 3.1.1.3, 3.1.1.64
   H2O + all-trans-retinyl palmitate <=> H(+) + palmitate + all-trans-retinol  (intracellular)
   Genes: MetaCyc_GHN6_1287_MONOMER or MetaCyc_GHN6_2509_MONOMER or MetaCyc_GHN6_3895_MONOMER or MetaCyc_GHN6_4248_MONOMER or MetaCyc_GHN6_4654_MONOMER or MetaCyc_GHN6_4772_MONOMER or MetaCyc_GHN6_5361_MONOMER or MetaCyc_GHN6_5675_MONOMER or MetaCyc_GHN6_7070_MONOMER
   KEGG R02368